R_hominis (behzadk/ParaGEM): Carbohydrates and related molecules
Organism: an organism or community that the file does not name
7 reactions and 4 genes.
The model file names no subsystems; reactions are grouped by the subsystem or pathway that their identifiers have in BiGG, VMH, KEGG or MetaCyc, so a group may be only a fragment of its pathway.

reaction | equation | compartment | EC | gene rule | PMID
Arabinose reductase | L-Arabinose + H+ + NADPH <-> NADP+ + L Arabinitol | cytosol | 1.1.1.2, 1.1.1.21 | AEN97849_1 | -
Beta glucosidase  cellobiose | H2O + Cellobiose -> 2 D-Glucose | extracellular space | 3.2.1.21, 3.2.1.74 | AEN95810_1 | -
Beta glucosidase  methyl alpha D glucoside | H2O + Alpha Methyl D glucoside -> D-Glucose + Methanol | extracellular space | 3.2.1.21 | AEN95810_1 | -
Beta glucosidase | H2O + Beta Methylglucoside -> D-Glucose + Methanol | extracellular space | 3.2.1.21 | AEN95810_1 | -
Alpha N arabinofuranosidase | 3 H2O + Alpha L Arabinan -> 3 L-Arabinose | extracellular space | - | AEN95761_1 or AEN97156_1 | -
Methyl cis aconitase | 2-Methylcitrate <-> Methylisocitrate | cytosol | - | - | -
Salicin 6 phosphate glucohydrolase | H2O + Salicin 6-phosphate -> D-Glucose 6-phosphate + 2 Hydroxymethyl phenol | cytosol | 3.2.1.86 | AEN95810_1 | -

Genes: AEN97849_1, AEN95810_1, AEN95761_1, AEN97156_1